One subsystem of reduced_model_S13 (LewisLabUCSD/iCHO3K), a genome-scale metabolic model of an organism or community that the file does not name: 42 reactions and 37 genes.

- alpha galnac globoside [cytosol] <-> alpha galnac globoside [Golgi apparatus]. acgagbside hs intracellular transport, no gene assigned.
- n-acetyl-d-glucosamine [Golgi apparatus] <-> n-acetyl-d-glucosamine [cytosol]. N-acetyl-glucosamine golgi transport, encoded by Abcc1.
- acetate [cytosol] <-> acetate [Golgi apparatus]. acetate transport, Golgi apparatus, encoded by Slc16a13.
- cdp-ribitol [cytosol] -> cdp-ribitol [Golgi apparatus]. CDP-ribitol transport, encoded by Slc38a2 or Slc7a2 or Slc6a14 or Slc7a1 or Slc38a1 or Slc38a4 or Slc7a3 or (Slc6a19 and Cltrn) or (Slc6a19 and Ace2).
- cdp c9h12n3o11p2 [cytosol] <-> CDP [Golgi apparatus]. CDP intracellular transport, encoded by Slc38a5 or Slc38a3.
- n-acylsphingosine [cytosol] <-> n-acylsphingosine [Golgi apparatus]. ceramide transport protein, encoded by Cert1.
- d-glucosyl-n-acylsphingosine [cytosol] <-> d-glucosyl-n-acylsphingosine [Golgi apparatus]. ceramide transport protein, encoded by Cert1.
- cmp c9h12n3o8p [Golgi apparatus] + cmp-n-acetylneuraminate [cytosol] <-> cmp-n-acetylneuraminate [Golgi apparatus] + cmp c9h12n3o8p [cytosol]. CMP-Sia Golgi transport via CMP antiport, encoded by Slc35a1.
- co2 [cytosol] <-> co2 [Golgi apparatus]. CO2 Golgi transport, no gene assigned.
- CoA [cytosol] <-> CoA [Golgi apparatus]. CoA transport in Golgi via diffusion, no gene assigned.
- digalactosylceramide [cytosol] <-> digalactosylceramide [Golgi apparatus]. digalside hs intracellular transport, no gene assigned.
- (gal)4 (glc)1 (glcnac)3 (lfuc)3 (cer)1 (13 - 14) [Golgi apparatus] <-> (gal)4 (glc)1 (glcnac)3 (lfuc)3 (cer)1 (13 - 14) [cytosol]. blood group intracellular transport, no gene assigned.
- gal-glcnac-gal globoside [cytosol] <-> gal-glcnac-gal globoside [Golgi apparatus]. galacglcgalgbside hs intracellular transport, no gene assigned.
- gdp-l-fucose [cytosol] + gmp c10h12n5o8p [Golgi apparatus] <-> gdp-l-fucose [Golgi apparatus] + gmp c10h12n5o8p [cytosol]. GDPFuc Golgi transport via GMP antiport, encoded by Slc35c1.
- d-glucose [cytosol] <-> d-glucose [Golgi apparatus]. glucose transport, Golgi apparatus, encoded by Slc2a1 or Slc50a1.
- h2o [cytosol] <-> h2o [Golgi apparatus]. H2O transport, Golgi apparatus, no gene assigned.
- atp c10h12n5o13p3 [Golgi apparatus] <-> atp c10h12n5o13p3 [cytosol]. HMR_6578, encoded by Arcn1 or Cope or Copa or Copb1 or Copg2 or Copg1 or Copb2.
- H+ [cytosol] + gdp c10h12n5o11p2 [cytosol] <-> H+ [Golgi apparatus] + gdp c10h12n5o11p2 [Golgi apparatus]. HMR_7743, encoded by Kpna6 or Xpo7 or Xpo6.
- H+ [Golgi apparatus] <-> H+ [cytosol]. proton diffusion (Golgi), no gene assigned.
- 9-o-acetylated gd3 [cytosol] <-> 9-o-acetylated gd3 [Golgi apparatus]. oagd3 hs intracellular transport, no gene assigned.
- 9-o-acetylated gt3 [cytosol] <-> 9-o-acetylated gt3 [Golgi apparatus]. oagt3 hs intracellular transport, no gene assigned.
- 3'-phosphoadenosine 5'-phosphosulfate; (2r,3s,4r,5r)-5-(6-amino-9h-purin-9-yl)-4-hydroxy-2-({[(sulfonatooxy)phosphinato]oxy}methyl)oxolan-3-yl phosphate [cytosol] <-> 3'-phosphoadenosine 5'-phosphosulfate; (2r,3s,4r,5r)-5-(6-amino-9h-purin-9-yl)-4-hydroxy-2-({[(sulfonatooxy)phosphinato]oxy}methyl)oxolan-3-yl phosphate [Golgi apparatus]. 3'-Phosphoadenylyl sufate Golgi transport, encoded by Slc35b2.
- adenosine 3',5'-bismonophosphate [Golgi apparatus] -> adenosine 3',5'-bismonophosphate [cytosol]. adenosine 3',5'-bisphosphate Golgi transport, no gene assigned.
- phosphatidylcholine [cytosol] <-> phosphatidylcholine [Golgi apparatus]. phosphatidylcholine scramblase, no gene assigned.
- phosphate [Golgi apparatus] -> phosphate [cytosol]. phosphate transport, Golgi apparatus, no gene assigned.
- sphingomyelin betaine [cytosol] <-> sphingomyelin betaine [Golgi apparatus]. sphingomyelin intracellular transport, no gene assigned.
- 3',5'-cyclic gmp [Golgi apparatus] <-> 3',5'-cyclic gmp [cytosol]. SameRxns098, no gene assigned.
- 1-phosphatidyl-1d-myo-inositol(1-) [Golgi apparatus] <-> 1-phosphatidyl-1d-myo-inositol(1-) [cytosol]. SameRxns108, no gene assigned.
- phosphatidylinositol 4,5-bisphosphate [Golgi apparatus] <-> phosphatidylinositol 4,5-bisphosphate [cytosol]. SameRxns109, no gene assigned.
- trihexosyl ceramide [cytosol] <-> trihexosyl ceramide [Golgi apparatus]. SameRxns148, no gene assigned.
- gt3 [cytosol] <-> gt3 [Golgi apparatus]. SameRxns150, no gene assigned.
- atp c10h12n5o13p3 [Golgi apparatus] <-> atp c10h12n5o13p3 [extracellular space]. SameRxns165, no gene assigned.
- protein-linked serine or threonine residue (o-glycosylation site) [Golgi apparatus] <-> protein-linked serine or threonine residue (o-glycosylation site) [lysosome]. Ser/Thr transport (from golgi to lysosome), no gene assigned.
- xyl-l-ser (protein) [endoplasmic reticulum] -> xyl-l-ser (protein) [Golgi apparatus]. Xyl-L-Ser (protein) transport from endoplasmic reticulum to Golgi apparatus, no gene assigned.
- Diacylglycerol [Golgi apparatus] -> Diacylglycerol [cytosol]. Diacylglycerol Golgi Export, no gene assigned.
- atp c10h12n5o13p3 [cytosol] + h2o [cytosol] + chsterol c [Golgi apparatus] -> H+ [cytosol] + phosphate [cytosol] + adp c10h12n5o10p2 [cytosol] + chsterol c [cytosol]. cholesterol efflux (ATP depedent), golgi, encoded by Abca1.
- chsterol c [cytosol] <-> chsterol c [Golgi apparatus]. HMR 1916, encoded by Npc1 or Npc2.
- udpgalactose [cytosol] + ump c9h11n2o9p [Golgi apparatus] <-> ump c9h11n2o9p [cytosol] + udpgalactose [Golgi apparatus]. UDP-Gal Golgi transport via CMP antiport, encoded by Slc35a2.
- ump c9h11n2o9p [cytosol] + udp-d-glucuronate [Golgi apparatus] <-> udp-d-glucuronate [cytosol] + ump c9h11n2o9p [Golgi apparatus]. UDPGlcA Golgi transport via UMP antiport, no gene assigned.
- udp-d-xylose [cytosol] + ump c9h11n2o9p [Golgi apparatus] <-> ump c9h11n2o9p [cytosol] + udp-d-xylose [Golgi apparatus]. UDP-Xyl Golgi transport via CMP antiport, encoded by Slc35b4.
- udp-n-acetyl-d-galactosamine [cytosol] + ump c9h11n2o9p [Golgi apparatus] <-> ump c9h11n2o9p [cytosol] + udp-n-acetyl-d-galactosamine [Golgi apparatus]. UDP-GalNAc Golgi transport via CMP antiport, encoded by Slc35a2.
- udp-n-acetyl-d-glucosamine [cytosol] + ump c9h11n2o9p [Golgi apparatus] <-> ump c9h11n2o9p [cytosol] + udp-n-acetyl-d-glucosamine [Golgi apparatus]. UDP-GlcNAc Golgi transport via CMP antiport, encoded by Slc35a3 or Slc35b4 or Slc35d2.

Genes: Abcc1, Slc16a13, Slc38a2, Slc7a2, Slc6a14, Slc7a1, Slc38a1, Slc38a4, Slc7a3, Slc6a19, Cltrn, Ace2, Slc38a5, Slc38a3, Cert1, Abca1, Slc35a1, Slc35c1, Slc2a1, Slc50a1, Npc1, Npc2, Arcn1, Cope, Copa, Copb1, Copg2, Copg1, Copb2, Kpna6, Xpo7, Xpo6, Slc35b2, Slc35a2, Slc35b4, Slc35a3, Slc35d2

Subsystem: TRANSPORT, GOLGI APPARATUS